One subsystem of sco_target_model_sco_complete (kaist-sbml/gem), a genome-scale metabolic model of Streptomyces coelicolor A3(2): 10 reactions and 10 genes.

1. murein D,D-carboxypeptidase (murein5p3p)
   two linked disacharide pentapeptide and tripeptide murein units (uncrosslinked, middle of chain) + H2O => two linked disacharide tetrapeptide and tripeptide murein units (uncrosslinked, middle of chain) + D-Alanine  (cytoplasm)
   Genes: SCO6131 or SCO3408 or SCO4847 or SCO7050

2. murein polymerizing transglycosylase
   2 Undecaprenyl-diphospho-N-acetylmuramoyl-(N-acetylglucosamine)-L-ala-D-glu-meso-2,6-diaminopimeloyl-D-ala-D-ala => 2 Undecaprenyl diphosphate + two linked disacharide pentapeptide murein units (uncrosslinked, middle of chain) + 2 H+  (cytoplasm)
   Genes: SCO3847 or SCO1875 or SCO4013 or SCO5301 or SCO3894

3. murein crosslinking transpeptidase 1A:(A2pm->D-ala)
   two linked disacharide pentapeptide murein units (uncrosslinked, middle of chain) => two disacharide linked murein units, pentapeptide crosslinked tetrapeptide (A2pm->D-ala) (middle of chain) + D-Alanine  (cytoplasm)
   Genes: SCO3847 or SCO1875 or SCO4013 or SCO5301 or SCO2608

4. murein D,D-carboxypeptidase (murein5px4p)
   two disacharide linked murein units, pentapeptide crosslinked tetrapeptide (A2pm->D-ala) (middle of chain) + H2O => D-Alanine + two disacharide linked murein units, tetrapeptide corsslinked tetrapeptide (A2pm->D-ala) (middle of chain)  (cytoplasm)
   Genes: SCO6131 or SCO3408 or SCO4847 or SCO7050

5. murein crosslinking transpeptidase 1B:(A2pm->A2pm)
   two linked disacharide pentapeptide murein units (uncrosslinked, middle of chain) => two disacharide linked murein units, pentapeptide corsslinked tripeptide (A2pm->A2pm) (middle of chain) + D-Alanyl-D-alanine  (cytoplasm)
   Genes: SCO3847 or SCO1875 or SCO4013 or SCO5301

6. murein D,D-carboxypeptidase (murein5p5p)
   two linked disacharide pentapeptide murein units (uncrosslinked, middle of chain) + H2O => D-Alanine + two linked disacharide pentapeptide and tetrapeptide murein units (uncrosslinked, middle of chain)  (cytoplasm)
   Genes: SCO6131 or SCO3408 or SCO4847 or SCO7050

7. murein D,D-carboxypeptidase (murein5p4p)
   H2O + two linked disacharide pentapeptide and tetrapeptide murein units (uncrosslinked, middle of chain) => D-Alanine + two linked disacharide tetrapeptide murein units (uncrosslinked, middle of chain)  (cytoplasm)
   Genes: SCO6131 or SCO3408 or SCO4847 or SCO7050

8. murein polymerizing transglycosylase 2 (three linked units)
   two linked disacharide pentapeptide murein units (uncrosslinked, middle of chain) + Undecaprenyl-diphospho-N-acetylmuramoyl-(N-acetylglucosamine)-L-ala-D-glu-meso-2,6-diaminopimeloyl-D-ala-D-ala => Undecaprenyl diphosphate + three linked disacharide pentapeptide murein units (uncrosslinked, middle of chain) + H+  (cytoplasm)
   Genes: SCO3847 or SCO1875 or SCO4013 or SCO5301 or SCO3894

9. murein crosslinking transpeptidase 1A:(A2pm->D-ala)
   three linked disacharide pentapeptide murein units (uncrosslinked, middle of chain) => 2 D-Alanine + three disacharide linked murein units (pentapeptide crosslinked tetrapeptide (A2pm->D-ala) tetrapeptide corsslinked tetrapeptide (A2pm->D-ala)) (middle of chain)  (cytoplasm)
   Genes: SCO3847 or SCO1875 or SCO4013 or SCO5301 or SCO2608

10. murein D,D-carboxypeptidase (murein5px4px4p)
   three disacharide linked murein units (pentapeptide crosslinked tetrapeptide (A2pm->D-ala) tetrapeptide corsslinked tetrapeptide (A2pm->D-ala)) (middle of chain) + H2O => D-Alanine + three disacharide linked murein units (tetrapeptide crosslinked tetrapeptide (A2pm->D-ala) & tetrapeptide corsslinked tetrapeptide (A2pm->D-ala)) (middle of chain)  (cytoplasm)
   Genes: SCO6131 or SCO3408 or SCO4847 or SCO7050

Subsystem: Murein Biosynthesis